One subsystem of Gut microbiome atlas model msp_0596, a genome-scale metabolic model of Clostridiales bacterium UBA4696 (metagenomic species pangenome msp_0596): 170 reactions.
The model file names no subsystems; reactions are grouped by the subsystem or pathway that their identifiers have in BiGG, VMH, KEGG or MetaCyc, so a group may be only a fragment of its pathway.

reaction | equation | compartment | EC | gene rule | PMID
cytochrome-c oxidase (2 protons translocated) | 0.5 O2 [cytosol] + 4 H+ [cytosol] + 2 Cytochrome c2+ [cytosol] -> H2O [cytosol] + 2 Cytochrome c3+ [cytosol] + 2 H+ [extracellularC] | several | 1.9.3.1 | - | -
t_Cl | Cl- [boundary] <-> Cl- [cytosol] | several | - | - | -
t_Sulfate | Sulfate [boundary] <-> Sulfate [cytosol] | several | - | - | -
t_Cu2+ | Cu2+ [boundary] <-> Cu2+ [cytosol] | several | - | - | -
t_Mg | Mg [boundary] <-> Mg [cytosol] | several | - | - | -
t_Ca2+ | Ca2+ [boundary] <-> Ca2+ [cytosol] | several | - | - | -
t_NH3 | NH3 [boundary] <-> NH3 [cytosol] | several | - | - | -
t_H2O | H2O [boundary] <-> H2O [cytosol] | several | - | - | -
t_Biomass | Biomass [boundary] <-> Biomass [cytosol] | several | - | - | -
t_Butyrate | Butyrate [boundary] <-> Butyrate [cytosol] | several | - | - | -
t_D-Lactate | D-Lactate [boundary] <-> D-Lactate [cytosol] | several | - | - | -
t_Ethanol | Ethanol [boundary] <-> Ethanol [cytosol] | several | - | - | -
t_Formate | Formate [boundary] <-> Formate [cytosol] | several | - | - | -
t_H2 | H2 [boundary] <-> H2 [cytosol] | several | - | - | -
t_L-Lactate | L-Lactate [boundary] <-> L-Lactate [cytosol] | several | - | - | -
t_Nitrite | Nitrite [boundary] <-> Nitrite [cytosol] | several | - | - | -
t_Phosphate | Phosphate [boundary] <-> Phosphate [cytosol] | several | - | - | -
t_Propionate | Propionate [boundary] <-> Propionate [cytosol] | several | - | - | -
t_O2 | O2 [boundary] <-> O2 [cytosol] | several | - | - | -
t_D-Glucose | D-Glucose [boundary] <-> D-Glucose [cytosol] | several | - | - | -
t_CO2 | CO2 [boundary] <-> CO2 [cytosol] | several | - | - | -
t_Acetate | Acetate [boundary] <-> Acetate [cytosol] | several | - | - | -
t_Succinate | Succinate [boundary] <-> Succinate [cytosol] | several | - | - | -
t_(S,S)-2,3-Butanediol | (S,S)-2,3-Butanediol [boundary] <-> (S,S)-2,3-Butanediol [cytosol] | several | - | - | -
t_H2S | H2S [boundary] <-> H2S [cytosol] | several | - | - | -
t_Fe2 | Fe2+ [boundary] <-> Fe2+ [cytosol] | several | - | - | -
t_fe3 | fe3 [boundary] <-> fe3 [cytosol] | several | - | - | -
t_Acetaldehyde | Acetaldehyde [boundary] <-> Acetaldehyde [cytosol] | several | - | - | -
t_Adenosine | Adenosine [boundary] <-> Adenosine [cytosol] | several | - | - | -
t_Allantoin | Allantoin [boundary] <-> Allantoin [cytosol] | several | - | - | -
t_AMP | AMP [boundary] <-> AMP [cytosol] | several | - | - | -
t_Amylotriose | Amylotriose [boundary] <-> Amylotriose [cytosol] | several | - | - | -
t_BIOT | BIOT [boundary] <-> BIOT [cytosol] | several | - | - | -
t_Choline | Choline [boundary] <-> Choline [cytosol] | several | - | - | -
t_Cytidine | Cytidine [boundary] <-> Cytidine [cytosol] | several | - | - | -
t_Cytosine | Cytosine [boundary] <-> Cytosine [cytosol] | several | - | - | -
t_DAlanine | D-Alanine [boundary] <-> D-Alanine [cytosol] | several | - | - | -
t_Deoxyadenosine | Deoxyadenosine [boundary] <-> Deoxyadenosine [cytosol] | several | - | - | -
t_Deoxycytidine | Deoxycytidine [boundary] <-> Deoxycytidine [cytosol] | several | - | - | -
t_Deoxyguanosine | Deoxyguanosine [boundary] <-> Deoxyguanosine [cytosol] | several | - | - | -
t_Deoxyinosine | Deoxyinosine [boundary] <-> Deoxyinosine [cytosol] | several | - | - | -
t_Deoxyuridine | Deoxyuridine [boundary] <-> Deoxyuridine [cytosol] | several | - | - | -
t_DRibose | D-Ribose [boundary] <-> D-Ribose [cytosol] | several | - | - | -
t_DSerine | D-Serine [boundary] <-> D-Serine [cytosol] | several | - | - | -
t_GLUM | GLUM [boundary] <-> GLUM [cytosol] | several | - | - | -
t_Glycerol | Glycerol [boundary] <-> Glycerol [cytosol] | several | - | - | -
t_GSH | GSH [boundary] <-> GSH [cytosol] | several | - | - | -
t_Guanine | Guanine [boundary] <-> Guanine [cytosol] | several | - | - | -
t_H2S2O3 | H2S2O3 [boundary] <-> H2S2O3 [cytosol] | several | - | - | -
t_Heme | Heme [boundary] <-> Heme [cytosol] | several | - | - | -
t_Homocysteine | Homocysteine [boundary] <-> Homocysteine [cytosol] | several | - | - | -
t_HYXN | HYXN [boundary] <-> HYXN [cytosol] | several | - | - | -
t_Inosine | Inosine [boundary] <-> Inosine [cytosol] | several | - | - | -
t_LACT | LACT [boundary] <-> LACT [cytosol] | several | - | - | -
t_LAlanine | L-Alanine [boundary] <-> L-Alanine [cytosol] | several | - | - | -
t_LArabinose | L-Arabinose [boundary] <-> L-Arabinose [cytosol] | several | - | - | -
t_LArginine | L-Arginine [boundary] <-> L-Arginine [cytosol] | several | - | - | -
t_LAsparagine | L-Asparagine [boundary] <-> L-Asparagine [cytosol] | several | - | - | -
t_LAspartate | L-Aspartate [boundary] <-> L-Aspartate [cytosol] | several | - | - | -
t_LCysteine | L-Cysteine [boundary] <-> L-Cysteine [cytosol] | several | - | - | -
t_LGlutamate | L-Glutamate [boundary] <-> L-Glutamate [cytosol] | several | - | - | -
t_LGlutamine | L-Glutamine [boundary] <-> L-Glutamine [cytosol] | several | - | - | -
t_LHistidine | L-Histidine [boundary] <-> L-Histidine [cytosol] | several | - | - | -
t_LInositol | L-Inositol [boundary] <-> L-Inositol [cytosol] | several | - | - | -
t_LIsoleucine | L-Isoleucine [boundary] <-> L-Isoleucine [cytosol] | several | - | - | -
t_LLeucine | L-Leucine [boundary] <-> L-Leucine [cytosol] | several | - | - | -
t_LLysine | L-Lysine [boundary] <-> L-Lysine [cytosol] | several | - | - | -
t_LMethionine | L-Methionine [boundary] <-> L-Methionine [cytosol] | several | - | - | -
t_LPhenylalanine | L-Phenylalanine [boundary] <-> L-Phenylalanine [cytosol] | several | - | - | -
t_LThreonine | L-Threonine [boundary] <-> L-Threonine [cytosol] | several | - | - | -
t_LTryptophan | L-Tryptophan [boundary] <-> L-Tryptophan [cytosol] | several | - | - | -
t_LTyrosine | L-Tyrosine [boundary] <-> L-Tyrosine [cytosol] | several | - | - | -
t_LValine | L-Valine [boundary] <-> L-Valine [cytosol] | several | - | - | -
t_Maltose | Maltose [boundary] <-> Maltose [cytosol] | several | - | - | -
t_Niacin | Niacin [boundary] <-> Niacin [cytosol] | several | - | - | -
t_Ornithine | Ornithine [boundary] <-> Ornithine [cytosol] | several | - | - | -
t_PPi | PPi [boundary] <-> PPi [cytosol] | several | - | - | -
t_Pyridoxol | Pyridoxol [boundary] <-> Pyridoxol [cytosol] | several | - | - | -
t_XAN | XAN [boundary] <-> XAN [cytosol] | several | - | - | -
t_(R)3Hydroxybutanoate | (R)-3-Hydroxybutanoate [boundary] <-> (R)-3-Hydroxybutanoate [cytosol] | several | - | - | -
t_5Deoxyadenosine | 5'-Deoxyadenosine [boundary] <-> 5'-Deoxyadenosine [cytosol] | several | - | - | -
t_Acetoacetate | Acetoacetate [boundary] <-> Acetoacetate [cytosol] | several | - | - | -
t_Calomide | Calomide [boundary] <-> Calomide [cytosol] | several | - | - | -
t_Cbl | Cbl [boundary] <-> Cbl [cytosol] | several | - | - | -
t_Citrate | Citrate [boundary] <-> Citrate [cytosol] | several | - | - | -
t_CysGly | Cys-Gly [boundary] <-> Cys-Gly [cytosol] | several | - | - | -
t_Dulcose | Dulcose [boundary] <-> Dulcose [cytosol] | several | - | - | -
t_Glycine | Glycine [boundary] <-> Glycine [cytosol] | several | - | - | -
t_Glycolaldehyde | Glycolaldehyde [boundary] <-> Glycolaldehyde [cytosol] | several | - | - | -
t_LProline | L-Proline [boundary] <-> L-Proline [cytosol] | several | - | - | -
t_Maltohexaose | Maltohexaose [boundary] <-> Maltohexaose [cytosol] | several | - | - | -
t_Methanol | Methanol [boundary] <-> Methanol [cytosol] | several | - | - | -
t_NAcetylDglucosamine | N-Acetyl-D-glucosamine [boundary] <-> N-Acetyl-D-glucosamine [cytosol] | several | - | - | -
t_PM | PM [boundary] <-> PM [cytosol] | several | - | - | -
t_Putrescine | Putrescine [boundary] <-> Putrescine [cytosol] | several | - | - | -
t_Pyridoxal | Pyridoxal [boundary] <-> Pyridoxal [cytosol] | several | - | - | -
t_Riboflavin | Riboflavin [boundary] <-> Riboflavin [cytosol] | several | - | - | -
t_Salicin | Salicin [boundary] <-> Salicin [cytosol] | several | - | - | -
t_Sorbitol | Sorbitol [boundary] <-> Sorbitol [cytosol] | several | - | - | -
t_Spermidine | Spermidine [boundary] <-> Spermidine [cytosol] | several | - | - | -
t_Sucrose | Sucrose [boundary] <-> Sucrose [cytosol] | several | - | - | -
t_Taurine | Taurine [boundary] <-> Taurine [cytosol] | several | - | - | -
t_Thiamin | Thiamin [boundary] <-> Thiamin [cytosol] | several | - | - | -
t_Thymidine | Thymidine [boundary] <-> Thymidine [cytosol] | several | - | - | -
t_Thyminose | Thyminose [boundary] <-> Thyminose [cytosol] | several | - | - | -
t_TRHL | TRHL [boundary] <-> TRHL [cytosol] | several | - | - | -
t_Uracil | Uracil [boundary] <-> Uracil [cytosol] | several | - | - | -
t_Uridine | Uridine [boundary] <-> Uridine [cytosol] | several | - | - | -
t_Ursin | Ursin [boundary] <-> Ursin [cytosol] | several | - | - | -
t_Mn2+ | Mn2+ [boundary] <-> Mn2+ [cytosol] | several | - | - | -
t_Formaldehyde | Formaldehyde [boundary] <-> Formaldehyde [cytosol] | several | - | - | -
t_Fumarate | Fumarate [boundary] <-> Fumarate [cytosol] | several | - | - | -
t_Oxidized glutathione | Oxidized glutathione [boundary] <-> Oxidized glutathione [cytosol] | several | - | - | -
t_Adenine | Adenine [boundary] <-> Adenine [cytosol] | several | - | - | -
t_Nicotinamide | Nicotinamide [boundary] <-> Nicotinamide [cytosol] | several | - | - | -
t_4-Hydroxybenzoate | 4-Hydroxybenzoate [boundary] <-> 4-Hydroxybenzoate [cytosol] | several | - | - | -
t_Co2+ | Co2+ [boundary] <-> Co2+ [cytosol] | several | - | - | -
t_D-Arabinose | D-Arabinose [boundary] <-> D-Arabinose [cytosol] | several | - | - | -
t_D-Glutamate | D-Glutamate [boundary] <-> D-Glutamate [cytosol] | several | - | - | -
t_Nitrate | Nitrate [boundary] <-> Nitrate [cytosol] | several | - | - | -
t_Chorismate | Chorismate [boundary] <-> Chorismate [cytosol] | several | - | - | -
t_Folate | Folate [boundary] <-> Folate [cytosol] | several | - | - | -
t_N-Acetyl-D-mannosamine | N-Acetyl-D-mannosamine [boundary] <-> N-Acetyl-D-mannosamine [cytosol] | several | - | - | -
t_Siroheme | Siroheme [boundary] <-> Siroheme [cytosol] | several | - | - | -
t_Menaquinone 7 | Menaquinone 7 [boundary] <-> Menaquinone 7 [cytosol] | several | - | - | -
NADH dehydrogenase (menaquinone-7 & 4 protons) | NADH [cytosol] + 5 H+ [cytosol] + Menaquinone 7 [cytosol] -> NAD [cytosol] + mql7 [cytosol] + 4 H+ [extracellularC] | several | 1.6.5.3 | - | -
NADH dehydrogenase (Menaquinone 7 & 2 protons) | NADH [cytosol] + 3 H+ [cytosol] + Menaquinone 7 [cytosol] -> NAD [cytosol] + mql7 [cytosol] + 2 H+ [extracellularC] | several | - | - | -
t_2-Demethylmenaquinone 8 | 2-Demethylmenaquinone 8 [boundary] <-> 2-Demethylmenaquinone 8 [cytosol] | several | - | - | -
NADH dehydrogenase (demethylmenaquinone-8 & 3 protons) (periplasm) | NADH [cytosol] + 2-Demethylmenaquinone 8 [cytosol] + H+ [extracellularC] -> NAD [cytosol] + 2-Demethylmenaquinol 8 [cytosol] | several | 1.6.5.3 | - | -
NADH dehydrogenase (demethylmenaquinone-8 & 2.8 protons) | NADH [cytosol] + 3.8 H+ [cytosol] + 2-Demethylmenaquinone 8 [cytosol] -> NAD [cytosol] + 2-Demethylmenaquinol 8 [cytosol] + 2.8 H+ [extracellularC] | several | 1.6.5.3 | - | -
t_Menaquinone 8 | Menaquinone 8 [boundary] <-> Menaquinone 8 [cytosol] | several | - | - | -
NADH dehydrogenase (menaquinone-8 & 3 protons) (periplasm) | NADH [cytosol] + 4 H+ [cytosol] + Menaquinone 8 [cytosol] -> NAD [cytosol] + Menaquinol 8 [cytosol] + 3 H+ [extracellularC] | several | 1.6.5.3 | - | -
NADH dehydrogenase (menaquinone-8 & 2 protons) | NADH [cytosol] + 3 H+ [cytosol] + Menaquinone 8 [cytosol] -> NAD [cytosol] + Menaquinol 8 [cytosol] + 2 H+ [extracellularC] | several | 1.6.5.3 | - | -
t_Ubiquinone-8 | Ubiquinone-8 [boundary] <-> Ubiquinone-8 [cytosol] | several | - | - | -
t_2-Oxobutyrate | 2-Oxobutyrate [boundary] <-> 2-Oxobutyrate [cytosol] | several | - | - | -
t_3MOP | 3MOP [boundary] <-> 3MOP [cytosol] | several | - | - | -
t_ABEE | ABEE [boundary] <-> ABEE [cytosol] | several | - | - | -
t_Neu5Ac | Neu5Ac [boundary] <-> Neu5Ac [cytosol] | several | - | - | -
t_Glycerol-3-phosphate | Glycerol-3-phosphate [boundary] <-> Glycerol-3-phosphate [cytosol] | several | - | - | -
t_H+ | H+ [boundary] <-> H+ [cytosol] | several | - | - | -
t_indol | indol [boundary] <-> indol [cytosol] | several | - | - | -
t_Nicotinamide ribonucleotide | Nicotinamide ribonucleotide [boundary] <-> Nicotinamide ribonucleotide [cytosol] | several | - | - | -
t_PAN | PAN [boundary] <-> PAN [cytosol] | several | - | - | -
t_Pyridoxal phosphate | Pyridoxal phosphate [boundary] <-> Pyridoxal phosphate [cytosol] | several | - | - | -
t_Zn2+ | Zn2+ [boundary] <-> Zn2+ [cytosol] | several | - | - | -
t_1,2-Diacyl-sn-glycerol dioctadecanoyl | 1,2-Diacyl-sn-glycerol dioctadecanoyl [boundary] <-> 1,2-Diacyl-sn-glycerol dioctadecanoyl [cytosol] | several | - | - | -
t_meso-2,6-Diaminopimelate | meso-2,6-Diaminopimelate [boundary] <-> meso-2,6-Diaminopimelate [cytosol] | several | - | - | -
t_L-Serine | L-Serine [boundary] <-> L-Serine [cytosol] | several | - | - | -
t_D-Fructose | D-Fructose [boundary] <-> D-Fructose [cytosol] | several | - | - | -
t_D-Mannose | D-Mannose [boundary] <-> D-Mannose [cytosol] | several | - | - | -
t_D-Mannitol | D-Mannitol [boundary] <-> D-Mannitol [cytosol] | several | - | - | -
t_L-Rhamnose | L-Rhamnose [boundary] <-> L-Rhamnose [cytosol] | several | - | - | -
t_beta D-Galactose | beta D-Galactose [boundary] <-> beta D-Galactose [cytosol] | several | - | - | -
t_L-Fucose | L-Fucose [boundary] <-> L-Fucose [cytosol] | several | - | - | -
t_Arabinan | Arabinan [boundary] <-> Arabinan [cytosol] | several | - | - | -
t_Starch | Starch [boundary] <-> Starch [cytosol] | several | - | - | -
t_octanoate | octanoate [boundary] <-> octanoate [cytosol] | several | - | - | -
t_Melibiose | Melibiose [boundary] <-> Melibiose [cytosol] | several | - | - | -
t_Amylose | Amylose [boundary] <-> Amylose [cytosol] | several | - | - | -
t_Raffinose_Melitose | Melitose [boundary] <-> Melitose [cytosol] | several | - | - | -
t_Isovaleric_acid | Isovaleric acid [boundary] <-> Isovaleric acid [cytosol] | several | - | - | -
t_H2O2 | H2O2 [boundary] <-> H2O2 [cytosol] | several | - | - | -
t_Nitric_oxide | NO [boundary] <-> NO [cytosol] | several | - | - | -
NADH dehydrogenase (ubiquinone-8 & 3 protons) (periplasm) | NADH [cytosol] + 4 H+ [cytosol] + Ubiquinone-8 [cytosol] -> NAD [cytosol] + Ubiquinol-8 [cytosol] + 3 H+ [extracellularC] | several | 1.6.5.3 | - | -
NADH:ubiquinone oxidoreductase | QH2 [cytosol] -> Q [cytosol] + 2 H+ [extracellularC] | several | 1.6.5.3, 1.6.99.3 | - | -
NADH dehydrogenase (ubiquinone-8 & 4 protons) | NADH [cytosol] + 5 H+ [cytosol] + Ubiquinone-8 [cytosol] -> NAD [cytosol] + Ubiquinol-8 [cytosol] + 4 H+ [extracellularC] | several | 1.6.5.3 | - | -
NADH dehydrogenase (methylmenaquinone-7 & 4 protons) | NADH [cytosol] + 5 H+ [cytosol] + methylmenaquinone 7 [cytosol] -> NAD [cytosol] + methymenaquinol 7 [cytosol] + 4 H+ [extracellularC] | several | 1.6.5.3 | - | -
NADH dehydrogenase (ubiquinone-8 & 3.5 protons) | NADH [cytosol] + 4.5 H+ [cytosol] + Ubiquinone-8 [cytosol] -> NAD [cytosol] + Ubiquinol-8 [cytosol] + 3.5 H+ [extracellularC] | several | 1.6.5.3 | - | -
t_Sulfite | Sulfite [boundary] <-> Sulfite [cytosol] | several | - | - | -
t_Nitrogen | N2 [boundary] <-> N2 [cytosol] | several | - | - | -

Subsystem: Transport